KBase model GCF_000011385.1: Fructose and mannose metabolism
Organism: Gloeobacter violaceus PCC 7421
5 reactions and 11 genes.
The model file names no subsystems; reactions are grouped by the subsystem or pathway that their identifiers have in BiGG, VMH, KEGG or MetaCyc, so a group may be only a fragment of its pathway.

1. D-Fructose 1-phosphate D-glyceraldehyde-3-phosphate-lyase, EC 4.1.2.13
   D-fructose-1-phosphate ⇌ Glycerone-phosphate + D-Glyceraldehyde  (cytosol)
   Genes: glr2533 and gvip083

2. D-Glucitol:NAD+ 2-oxidoreductase, EC 1.1.1.124, 1.1.1.138, 1.1.1.14
   NAD + Sorbitol ⇌ NADH + H+ + D-Fructose  (cytosol)
   Genes: glr0940

3. D-Mannose 6-phosphate 1,6-phosphomutase, EC 5.4.2.8
   D-mannose-6-phosphate ⇌ D-Mannose1-phosphate  (cytosol)
   Genes: gll3341

4. GTP:alpha-D-mannose-1-phosphate guanylyltransferase, EC 2.7.7.13
   GTP + D-Mannose1-phosphate ⇌ PPi + GDP-mannose  (cytosol)
   Genes: gll3084 and glr0471 and gll3703 and gvip246 and gll2200 and gll3341

5. GDP-mannose 4,6-hydro-lyase (GDP-4-dehydro-6-deoxy-D-mannose-forming), EC 4.2.1.47
   GDP-mannose → H2O + GDP-4-dehydro-D-rhamnose  (cytosol)
   Genes: gll0763 and gll0764

Genes: gll0763, gll0764, gll3084, glr0471, gll3703, gvip246, gll2200, gll3341, glr2533, gvip083, glr0940